Anaplerotic Reactions in an organism or community that the file does not name
Subsystem of SRR9206349.asm1 (Gibbons-Lab/2021_microbiome_course_data), a genome-scale metabolic model of an organism or community that the file does not name. It holds 5 reactions and 5 genes.
The model file names no subsystems; reactions are grouped by the subsystem or pathway that their identifiers have in BiGG, VMH, KEGG or MetaCyc, so a group may be only a fragment of its pathway.

1. Malic enzyme (NAD) (ME1), EC 1.1.1.38, 1.1.1.39
   L-Malate + Nicotinamide adenine dinucleotide → CO2 + Nicotinamide adenine dinucleotide - reduced + Pyruvate  (cytosol)
   Genes: k141_136_93
   Rhea 12653, 12654; KEGG R00214; MetaNetX MNXR101446

2. Malic enzyme (NADP) (ME2), EC 1.1.1.40
   L-Malate + Nicotinamide adenine dinucleotide phosphate → CO2 + Nicotinamide adenine dinucleotide phosphate - reduced + Pyruvate  (cytosol)
   Genes: k141_136_93
   Rhea 18253, 18254; KEGG R00216; MetaNetX MNXR101443

3. Inorganic diphosphatase (PPA), EC 3.6.1.1
   H2O + Diphosphate → H+ + 2 Phosphate  (cytosol)
   Genes: k141_119_36 or k141_46_35 or k141_49_16
   Rhea 24576, 24577; KEGG R00004; MetaNetX MNXR100808

4. Inorganic triphosphatase (PPA2), EC 3.6.1.25
   H2O + Inorganic triphosphate → H+ + Phosphate + Diphosphate  (cytosol)
   Genes: k141_49_16
   Rhea 14157, 14158; KEGG R00138; MetaNetX MNXR103069

5. Phosphoenolpyruvate carboxykinase (PPCK), EC 4.1.1.49
   ATP + Oxaloacetate → ADP + CO2 + Phosphoenolpyruvate  (cytosol)
   Genes: k141_120_29
   Rhea 18617, 18618; KEGG R00341; MetaNetX MNXR103099